One subsystem of KBase model GCF_000341345.1, a genome-scale metabolic model of Corynebacterium halotolerans YIM 70093 = DSM 44683: 21 reactions and 14 genes.
The model file names no subsystems; reactions are grouped by the subsystem or pathway that their identifiers have in BiGG, VMH, KEGG or MetaCyc, so a group may be only a fragment of its pathway.

1. Butyryl-[acyl-carrier protein]:malonyl-CoA C-acyltransferase(decarboxylating, oxoacyl- and enoyl-reducing and thioester-hydrolysing), EC 1.3.1.10
   NADPH + 2 H+ + But-2-enoyl-[acyl-carrier protein] → NADP + Butyryl-ACP  (cytosol)
   Genes: A605_RS07270
   KEGG R04430

2. biotin-carboxyl-carrier-protein:carbon-dioxide ligase (ADP-forming), EC 6.3.4.14
   ATP + H2CO3 + Holo-[carboxylase] ⇌ ADP + Phosphate + H+ + Carboxybiotin-carboxyl-carrier protein  (cytosol)
   Genes: A605_RS03410 and A605_RS04670
   KEGG R04385

3. Tetradecanoyl-[acyl-carrier protein]:malonyl-CoA C-acyltransferase(decarboxylating, oxoacyl- and enoyl-reducing and thioester-hydrolysing), EC 1.3.1.10, 2.3.1.85
   NADP + Myristoyl-ACP ⇌ NADPH + 2 H+ + (2E)-Tetradecenoyl-[acp]  (cytosol)
   Genes: A605_RS07270
   KEGG R04967

4. (3R)-3-Hydroxypalmitoyl-[acyl-carrier-protein] hydro-lyase, EC 2.3.1.85, 2.3.1.86, 4.2.1.59
   H2O + (2E)-Tetradecenoyl-[acp] → HMA  (cytosol)
   KEGG R04568

5. (3R)-3-Hydroxytetradecanoyl-[acyl-carrier-protein]:NADP+ oxidoreductase, EC 1.1.1.100, 2.3.1.85, 2.3.1.86
   NADP + HMA ⇌ NADPH + 3-oxotetradecanoyl-acp  (cytosol)
   Genes: A605_RS00680 and A605_RS13790 and A605_RS00455 and A605_RS00460 and A605_RS02680 and A605_RS00390 and A605_RS01180
   KEGG R04566

6. (3R)-3-Hydroxypalmitoyl-[acyl-carrier-protein]:NADP+ oxidoreductase, EC 1.1.1.100, 2.3.1.85, 2.3.1.86
   NADP + R-3-hydroxypalmitoyl-acyl-carrierprotein- ⇌ NADPH + 3-oxohexadecanoyl-acp  (cytosol)
   Genes: A605_RS00680 and A605_RS13790 and A605_RS00455 and A605_RS00460 and A605_RS02680 and A605_RS00390 and A605_RS01180
   KEGG R04543

7. (3R)-3-Hydroxydodecanoyl-[acyl-carrier-protein]:NADP+ oxidoreductase, EC 1.1.1.100, 2.3.1.85, 2.3.1.86
   NADP + D-3-Hydroxydodecanoyl-[acp] ⇌ NADPH + 3-oxododecanoyl-acp  (cytosol)
   Genes: A605_RS13790 and A605_RS00680 and A605_RS00455 and A605_RS00460 and A605_RS02680 and A605_RS00390 and A605_RS01180
   KEGG R04964

8. Decanoyl-[acyl-carrier protein]:malonyl-CoA C-acyltransferase(decarboxylating, oxoacyl- and enoyl-reducing and thioester-hydrolysing), EC 1.3.1.10, 2.3.1.85
   NADPH + 2 H+ + (2E)-Decenoyl-[acp] → NADP + Decanoyl-ACP  (cytosol)
   Genes: A605_RS07270
   KEGG R04962

9. (3R)-3-Hydroxydecanoyl-[acyl-carrier-protein]:NADP+ oxidoreductase, EC 1.1.1.100, 2.3.1.85, 2.3.1.86
   NADP + (R)-3-Hydroxydecanoyl-[acyl-carrier protein] ⇌ NADPH + H+ + 3-oxodecanoyl-acp  (cytosol)
   Genes: A605_RS13790 and A605_RS00680 and A605_RS00455 and A605_RS00460 and A605_RS02680 and A605_RS00390 and A605_RS01180
   KEGG R04534

10. (3R)-3-Hydroxyhexanoyl-[acyl-carrier-protein]:NADP+ oxidoreductase, EC 1.1.1.100, 2.3.1.85, 2.3.1.86
   NADP + D-3-Hydroxyhexanoyl-[acp] ⇌ NADPH + 3-Oxohexanoyl-[acp]  (cytosol)
   Genes: A605_RS13790 and A605_RS00680 and A605_RS00455 and A605_RS00460 and A605_RS02680 and A605_RS00390 and A605_RS01180
   KEGG R04953

11. fatty-acid--CoA ligase (hexadecenoate), peroxisomal
   ATP + CoA + hexadecenoate → PPi + AMP + Hexadecenoyl-CoA  (cytosol)
   Genes: A605_RS10575 and A605_RS01830 and A605_RS01990

12. Hexanoyl-[acyl-carrier protein]:oxoacyl- and enoyl-reducing and thioester-hydrolysing), EC 1.3.1.10, 1.3.1.39, 2.3.1.85
   NADPH + H+ + (2E)-Hexenoyl-[acp] → NADP + Hexanoyl-ACP  (cytosol)
   Genes: A605_RS07270
   KEGG R04956

13. (3R)-3-Hydroxybutanoyl-[acyl-carrier protein]:NADP+ oxidoreductase, EC 1.1.1.100, 2.3.1.85, 2.3.1.86
   NADP + (R)-3-Hydroxybutanoyl-[acyl-carrier protein] ⇌ NADPH + Acetoacetyl-ACP  (cytosol)
   Genes: A605_RS13790 and A605_RS00680 and A605_RS00455 and A605_RS00460 and A605_RS02680 and A605_RS00390 and A605_RS01180
   KEGG R04533

14. FabH, EC 2.3.1.180
   CoA + CO2 + Acetoacetyl-ACP → Acetyl-CoA + Malonyl-acyl-carrierprotein-  (cytosol)

15. Acetyl-CoA:carbon-dioxide ligase (ADP-forming), EC 6.4.1.2
   ATP + Acetyl-CoA + H2CO3 ⇌ ADP + Phosphate + H+ + Malonyl-CoA  (cytosol)
   Genes: A605_RS06735
   KEGG R00742

16. Palmitate:CoA ligase (AMP-forming), EC 6.2.1.3
   ATP + CoA + Palmitate → PPi + AMP + H+ + Palmitoyl-CoA  (cytosol)
   Genes: A605_RS10575 and A605_RS01830 and A605_RS01990
   KEGG R01280

17. Hexadecanoyl-[acyl-carrier protein:malonyl-CoA C-acyltransferase(decarboxylating, oxoacyl- and enoyl-reducing and thioester-hydrolysing), EC 1.3.1.10, 2.3.1.85
   NADPH + H+ + (2E)-Hexadecenoyl-[acp] → NADP + hexadecanoyl-acp  (cytosol)
   Genes: A605_RS07270
   KEGG R04970

18. (3R)-3-Hydroxyoctanoyl-[acyl-carrier-protein]:NADP+ oxidoreductase, EC 1.1.1.100, 2.3.1.85, 2.3.1.86
   NADP + (R)-3-Hydroxyoctanoyl-[acyl-carrier protein] ⇌ NADPH + H+ + 3-oxooctanoyl-acp  (cytosol)
   Genes: A605_RS13790 and A605_RS00680 and A605_RS00455 and A605_RS00460 and A605_RS02680 and A605_RS00390 and A605_RS01180
   KEGG R04536

19. Dodecanoyl-[acyl-carrier protein]: malonyl-CoA C-acyltransferase(decarboxylating, oxoacyl- and enoyl-reducing and thioester-hydrolysing), EC 1.3.1.10, 1.3.1.39, 2.3.1.85
   NADPH + 2 H+ + (2E)-Dodecenoyl-[acp] → NADP + Dodecanoyl-ACP  (cytosol)
   Genes: A605_RS07270
   KEGG R04725

20. Octanoyl-[acyl-carrier protein]:malonyl-CoA C-acyltransferase(decarboxylating, oxoacyl- and enoyl-reducing and thioester-hydrolysing), EC 1.3.1.10, 1.3.1.39, 2.3.1.85
   NADPH + H+ + (2E)-Octenoyl-[acp] → NADP + Octanoyl-ACP  (cytosol)
   Genes: A605_RS07270
   KEGG R04959

21. fatty-acyl-ACP synthase (n-C14:0ACP), mitochondrial
   H2O + 2 NADP + CO2 + Myristoyl-ACP + ACP → 2 NADPH + 2 H+ + Dodecanoyl-ACP + Malonyl-acyl-carrierprotein-  (cytosol)

Subsystem: Fatty acid biosynthesis